One subsystem of blankName (saracardoso/Metabolic_Models), a genome-scale metabolic model of Homo sapiens: 29 reactions and 1 gene.

1. MAR02227, EC 2.3.1.85
   [ACP] + propanoyl-CoA -> CoA + propanoyl-[ACP]  (cytosol)
   Genes: FASN Closed in the default model.

2. MAR02228, EC 2.3.1.85
   H+ + malonyl-[ACP] + propanoyl-[ACP] -> [ACP] + 3-oxopentanoyl-[ACP] + CO2  (cytosol)
   Genes: FASN Closed in the default model.

3. MAR02229, EC 2.3.1.85
   3-oxopentanoyl-[ACP] + H+ + NADPH -> 3-hydroxypentanoyl-[ACP] + NADP+  (cytosol)
   Genes: FASN Closed in the default model.

4. MAR02230, EC 2.3.1.85
   3-hydroxypentanoyl-[ACP] -> (2E)-pentenoyl-[ACP] + H2O  (cytosol)
   Genes: FASN Closed in the default model.

5. MAR02231, EC 2.3.1.85
   (2E)-pentenoyl-[ACP] + H+ + NADPH -> NADP+ + pentanoyl-[ACP]  (cytosol)
   Genes: FASN Closed in the default model.

6. MAR02232, EC 2.3.1.85
   H+ + malonyl-[ACP] + pentanoyl-[ACP] -> [ACP] + 3-oxoheptanoyl-[ACP] + CO2  (cytosol)
   Genes: FASN Closed in the default model.

7. MAR02233, EC 2.3.1.85
   3-oxoheptanoyl-[ACP] + H+ + NADPH -> 3-hydroxyheptanoyl-[ACP] + NADP+  (cytosol)
   Genes: FASN Closed in the default model.

8. MAR02234, EC 2.3.1.85
   3-hydroxyheptanoyl-[ACP] -> (2E)-heptenoyl-[ACP] + H2O  (cytosol)
   Genes: FASN Closed in the default model.

9. MAR02235, EC 2.3.1.85
   (2E)-heptenoyl-[ACP] + H+ + NADPH -> heptanoyl-[ACP] + NADP+  (cytosol)
   Genes: FASN Closed in the default model.

10. MAR02236, EC 2.3.1.85
   H+ + heptanoyl-[ACP] + malonyl-[ACP] -> [ACP] + 3-oxononanoyl-[ACP] + CO2  (cytosol)
   Genes: FASN Closed in the default model.

11. MAR02237, EC 2.3.1.85
   3-oxononanoyl-[ACP] + H+ + NADPH -> 3-hydroxynonanoyl-[ACP] + NADP+  (cytosol)
   Genes: FASN Closed in the default model.

12. MAR02238, EC 2.3.1.85
   3-hydroxynonanoyl-[ACP] -> (2E)-nonenoyl-[ACP] + H2O  (cytosol)
   Genes: FASN Closed in the default model.

13. MAR02239, EC 2.3.1.85
   (2E)-nonenoyl-[ACP] + H+ + NADPH -> NADP+ + nonanoyl-[ACP]  (cytosol)
   Genes: FASN Closed in the default model.

14. MAR02240, EC 2.3.1.85
   H+ + malonyl-[ACP] + nonanoyl-[ACP] -> [ACP] + 3-oxoundecanoyl-[ACP] + CO2  (cytosol)
   Genes: FASN Closed in the default model.

15. MAR02241, EC 2.3.1.85
   3-oxoundecanoyl-[ACP] + H+ + NADPH -> 3-hydroxyundecanoyl-[ACP] + NADP+  (cytosol)
   Genes: FASN Closed in the default model.

16. MAR02242, EC 2.3.1.85
   3-hydroxyundecanoyl-[ACP] -> (2E)-undecenoyl-[ACP] + H2O  (cytosol)
   Genes: FASN Closed in the default model.

17. MAR02243, EC 2.3.1.85
   (2E)-undecenoyl-[ACP] + H+ + NADPH -> NADP+ + undecanoyl-[ACP]  (cytosol)
   Genes: FASN Closed in the default model.

18. MAR02244, EC 2.3.1.85
   H+ + malonyl-[ACP] + undecanoyl-[ACP] -> [ACP] + 3-oxotridecanoyl-[ACP] + CO2  (cytosol)
   Genes: FASN Closed in the default model.

19. MAR02245, EC 2.3.1.85
   3-oxotridecanoyl-[ACP] + H+ + NADPH -> 3-hydroxytridecanoyl-[ACP] + NADP+  (cytosol)
   Genes: FASN Closed in the default model.

20. MAR02246, EC 2.3.1.85
   3-hydroxytridecanoyl-[ACP] -> (2E)-tridecenoyl-[ACP] + H2O  (cytosol)
   Genes: FASN Closed in the default model.

21. MAR02247, EC 2.3.1.85
   (2E)-tridecenoyl-[ACP] + H+ + NADPH -> NADP+ + tridecanoyl-[ACP]  (cytosol)
   Genes: FASN Closed in the default model.

22. MAR02249, EC 2.3.1.85
   H+ + malonyl-[ACP] + tridecanoyl-[ACP] -> [ACP] + 3-oxopentadecanoyl-[ACP] + CO2  (cytosol)
   Genes: FASN Closed in the default model.

23. MAR02250, EC 2.3.1.85
   3-oxopentadecanoyl-[ACP] + H+ + NADPH -> 3-hydroxypentadecanoyl-[ACP] + NADP+  (cytosol)
   Genes: FASN Closed in the default model.

24. MAR02251, EC 2.3.1.85
   3-hydroxypentadecanoyl-[ACP] -> (2E)-pentadecenoyl-[ACP] + H2O  (cytosol)
   Genes: FASN Closed in the default model.

25. MAR02252, EC 2.3.1.85
   (2E)-pentadecenoyl-[ACP] + H+ + NADPH -> NADP+ + pentadecanoyl-[ACP]  (cytosol)
   Genes: FASN Closed in the default model.

26. MAR02254, EC 2.3.1.85
   H+ + malonyl-[ACP] + pentadecanoyl-[ACP] -> [ACP] + 3-oxoheptadecanoyl-[ACP] + CO2  (cytosol)
   Genes: FASN Closed in the default model.

27. MAR02255, EC 2.3.1.85
   3-oxoheptadecanoyl-[ACP] + H+ + NADPH -> 3-hydroxyheptadecanoyl-[ACP] + NADP+  (cytosol)
   Genes: FASN Closed in the default model.

28. MAR02256, EC 2.3.1.85
   3-hydroxyheptadecanoyl-[ACP] -> (2E)-heptadecenoyl-[ACP] + H2O  (cytosol)
   Genes: FASN Closed in the default model.

29. MAR02257, EC 2.3.1.85
   (2E)-heptadecenoyl-[ACP] + H+ + NADPH -> heptadecanoyl-[ACP] + NADP+  (cytosol)
   Genes: FASN Closed in the default model.

Subsystem: Fatty acid biosynthesis (odd-chain)